TCA cycle in Lactococcus lactis
Subsystem of Lactococcus lactis genome-scale model (opencobra/cobratoolbox), a genome-scale metabolic model of Lactococcus lactis. It holds 8 reactions.

- acetyl-CoA + H2O + oxaloacetate <-> citrate + CoA in the cytoplasm. gltA, no gene assigned.
- citrate <-> isocitrate in the cytoplasm. citB, no gene assigned.
- isocitrate + NADP(+) -> 2-oxoglutarate + CO2 + H(+) + NADPH in the cytoplasm. icd, no gene assigned.
- 2-oxoglutarate + CoA + NAD(+) -> CO2 + H(+) + NADH + succinyl-CoA in the cytoplasm. unk, no gene assigned.
- ADP + phosphate + succinyl-CoA <-> ATP + CoA + succinate in the cytoplasm. unk, no gene assigned.
- FAD + succinate <-> FADH(2) + fumarate in the cytoplasm. frdC, no gene assigned.
- fumarate + H2O <-> (S)-malate in the cytoplasm. unk, no gene assigned.
- (S)-malate + NAD(+) <-> H(+) + NADH + oxaloacetate in the cytoplasm. unk, no gene assigned.